Pathway: Nucleotide excision repair - Mycobacterium canettii CIPT 140060008
KEGG pathway mcq03420
Organism: Mycobacterium canettii CIPT 140060008 (Prokaryotes > Bacteria > Actinomycetota > Mycobacterium)
Projected from a reference pathway through KEGG orthologs, so not all of it need apply to this organism.
Class: Genetic Information Processing > Replication and repair

Genes:
- mfd (BN44_11135): Putative transcription-repair coupling factor Mfd (TRCF) [K03723; EC 5.6.2.4]
- uvrA (BN44_20198): Putative excinuclease ABC (subunit A-DNA-binding ATPase) UvrA [K03701]
- uvrB (BN44_20192): Putative excinuclease ABC (subunit B-helicase) UvrB [K03702]
- uvrC (BN44_11597): Putative excinuclease ABC (subunit C-nuclease) UvrC [K03703]
- uvrD (BN44_11049): Putative ATP-dependent DNA helicase II UvrD1 [K03657; EC 5.6.2.4]
- uvrD (BN44_60713): Putative ATP-dependent DNA helicase II UvrD2 [K03657; EC 5.6.2.4]
- BN44_60717: Putative ATP-dependent DNA helicase [K03657; EC 5.6.2.4]
- polA (BN44_20187): Putative DNA polymerase I PolA [K02335; EC 2.7.7.7]
- ligA (BN44_60502): Putative DNA ligase [NAD dependent] LigA (polydeoxyribonucleotide synthase [NAD+]) [K01972; EC 6.5.1.2]
- ercc (BN44_10943): Putative ATP-dependent DNA helicase ErcC3 [K10843; EC 5.6.2.4]
